Transport, Outer Membrane in an organism or community that the file does not name
Subsystem of M10_S153.asm1 (Gibbons-Lab/2023_cdiff_venturelli), a genome-scale metabolic model of an organism or community that the file does not name. It holds 4 reactions.
The model file names no subsystems; reactions are grouped by the subsystem or pathway that their identifiers have in BiGG, VMH, KEGG or MetaCyc, so a group may be only a fragment of its pathway.

- Carbon monoxide [extracellular space] <-> Carbon monoxide [periplasm]. Co transport via diffusion (extracellular to periplasm), spontaneous (no gene).
- Creatine cytosol [extracellular space] <-> Creatine cytosol [periplasm]. Creatine transport via diffusion  extracellular to periplasm, no gene assigned.
- 3 hydroxydecanoic acid [periplasm] <-> 3 hydroxydecanoic acid [extracellular space]. R 3 Hydroxy acid transport diffusion C100  extracellular to periplasm, no gene assigned.
- 3 Hydroxy 4Z decenic acid [periplasm] <-> 3 Hydroxy 4Z decenic acid [extracellular space]. R 3 Hydroxy acid transport diffusion C101  extracellular to periplasm, no gene assigned.